Mycolic acid biosynthesis - Helicobacter pylori Puno120
KEGG pathway hep00074
Organism: Helicobacter pylori Puno120 (Prokaryotes > Bacteria > Campylobacterota > Helicobacter)
Genes are placed on KEGG's reference pathway by orthology. The organism may not use every step.
Class: Metabolism > Lipid metabolism

Mycolic acids are alpha-alkyl, beta-hydroxy long-chain fatty acids, which are essential components of the cell walls of mycobacteria and related bacteria such as Nocardia and Rhodococcus. The structures of mycolic acids are composed of a meromycolic chain and an alpha-branch. Functional groups and carbon chain lengths vary depending on the genus, species and strain levels of bacteria. Corynebacteria also synthesize mycolic acids, called corynomycolic acids, which are shorter and less modified than mycobacterial mycolic acids. In mycobacteria, the biosynthetic pathway starts with de novo synthesis and elongation of fatty acids by FAS I and FAS II, respectively. FAS II products undergo further elongation, desaturation and modification to produce meromycolic acids, while carboxylation of very-long-chain acyl-CoA further elongated by FAS I yields carboxyacyl-CoA (alpha-branch). Mycolic beta-ketoester formed by condensation of the activated meromycolic chain and the carboxylated acyl chain, upon reduction, leads to the mature mycolate, TMM (trehalose monomycolate). Mycolyltransferase (Ag85) then catalyzes the transfer of a mycolate from TMM to the cell wall arabinogalactan and to other TMMs to form mAGP and TDM (trehalose dimycolate), respectively.

## Reactions
  Malonyl-CoA + Acyl-carrier protein => Malonyl-[acyl-carrier protein]. Malonyl-CoA + Acyl-carrier protein <=> CoA + Malonyl-[acyl-carrier protein] (R01626, EC 2.3.1.39). Catalysed by [acyl-carrier-protein] S-malonyltransferase: HPPN120_00455.
  Apo-[acyl-carrier protein] => Acyl-carrier protein. CoA + Apo-[acyl-carrier protein] <=> Adenosine 3',5'-bisphosphate + Acyl-carrier protein (R01625, EC 2.7.8.7). Catalysed by holo-[acyl-carrier protein] synthase: acpS (HPPN120_03990).

## Other genes on the map
  acpP (HPPN120_02750): acyl carrier protein [K02078]
  acpP (HPPN120_04740): acyl carrier protein [K02078]
